Naphthalene degradation in Arabidopsis thaliana
Subsystem of iRS1597 (opencobra/m_model_collection), a genome-scale metabolic model of Arabidopsis thaliana. It holds 13 reactions and 12 genes.
The model file names no subsystems; reactions are grouped by the subsystem or pathway that their identifiers have in BiGG, VMH, KEGG or MetaCyc, so a group may be only a fragment of its pathway.

- Naphthyl-2-methyl-succinyl-CoA → Naphthyl-2-methylene-succinyl-CoA + 2 H+ in the cytoplasm. R06905_c, encoded by DET2.
- Naphthyl-2-methylene-succinyl-CoA + H2O ⇌ Naphthyl-2-hydroxymethyl-succinyl CoA in the cytoplasm. R06906_c, encoded by AT2G22230.
- Naphthyl-2-hydroxymethyl-succinyl CoA → Naphthyl-2-oxomethyl-succinyl-CoA + 2 H+ in the cytoplasm. R06907_c, encoded by AT1G18270 or (AT3G03330 and IBR1).
- 2-Naphthoyl-CoA + Succinyl-CoA → Naphthyl-2-oxomethyl-succinyl-CoA + CoA in the cytoplasm. R06908_c, encoded by CTF7.
- 2-Hydroxy-3-methylbenzalpyruvate + H2O ⇌ 3-Methylsalicylaldehyde + Pyruvate in the cytoplasm. R06913_c, encoded by AT2G22230.
- Pyruvate + Salicylaldehyde ⇌ H2O + trans-O-Hydroxybenzylidenepyruvate in the cytoplasm. R05136_c, encoded by AT2G22230.
- 2-Hydroxy-3-carboxybenzalpyruvate + H2O ⇌ 3-Formylsalicylic acid + Pyruvate in the cytoplasm. R06923_c, encoded by AT2G22230.
- NADH + H+ + Oxygen + 1-Methylnaphthalene ⇌ 1-Hydroxymethylnaphthalene + NAD+ + H2O in the cytoplasm. R06916_c, encoded by YUC3.
- 1-Hydroxymethylnaphthalene + NAD+ → NADH + H+ + 1-Naphthaldehyde in the cytoplasm. alcohol:NAD+ oxidoreductase, encoded by AT1G22430 or AT1G22440 or AT5G42250 or HOT5.
- cis-1,2-Dihydroxy-1,2-dihydro-8-carboxynaphthalene → 1,2-Dihydroxy-8-carboxynaphthalene + 2 H+ in the cytoplasm. R06920_c, encoded by AT1G18270 or (AT3G03330 and IBR1).
- 2-Hydroxyisophthalic acid + H+ → Salicylate + CO2 in the cytoplasm. R06925_c, encoded by AT4G09520.
- NADH + H+ + Oxygen + 2-Methylnaphthalene ⇌ NAD+ + (2-Naphthyl)methanol + H2O in the cytoplasm. R06926_c, encoded by YUC3.
- NAD+ + (2-Naphthyl)methanol → NADH + H+ + 2-Naphthaldehyde in the cytoplasm. alcohol:NAD+ oxidoreductase, encoded by AT1G22430 or AT1G22440 or AT5G42250 or HOT5.

Genes: AT2G22230, DET2, AT1G18270, AT3G03330, IBR1, CTF7, YUC3, AT1G22430, AT1G22440, AT5G42250, HOT5, AT4G09520